One subsystem of RECON1 (escher/escher.github.io), a genome-scale metabolic model of Homo sapiens: 78 reactions and 1 gene.
The model file names no subsystems; reactions are grouped by the subsystem or pathway that their identifiers have in BiGG, VMH, KEGG or MetaCyc, so a group may be only a fragment of its pathway.

1. acetoacetate intracellular transport unknown mechanism
   Acetoacetate [cytosol] <-> Acetoacetate [peroxisome]

2. acetaldehyde peroxisomal diffusion
   Acetaldehyde [peroxisome] <-> Acetaldehyde [cytosol]

3. intracellular transport (peroxisome)
   acyl-dihydroxyacetone phosphate [cytosol] <-> acyl-dihydroxyacetone phosphate [peroxisome]

4. ADP transporter, peroxisomal
   ADP [cytosol] <-> ADP [peroxisome]

5. fatty acid intracellular transport
   adrenyl coenzyme A [cytosol] <-> adrenyl coenzyme A [peroxisome]

6. alkyl glycerol phosphate transport
   1-alkyldihydroxyacetone phosphate [cytosol] <-> 1-alkyldihydroxyacetone phosphate [peroxisome]

7. AKG transporter, peroxisome
   2-Oxoglutarate [cytosol] <-> 2-Oxoglutarate [peroxisome]

8. AMP transporter, peroxisome
   AMP [cytosol] <-> AMP [peroxisome]

9. fatty acid intracellular transport
   arachidyl coenzyme A [cytosol] <-> arachidyl coenzyme A [peroxisome]

10. fatty acid intracellular transport
   C20:4-CoA [cytosol] <-> C20:4-CoA [peroxisome]

11. D-aspartate transport, peroxisomal
   D-Aspartate [peroxisome] <-> D-Aspartate [cytosol]

12. ATP transporter, peroxisomal
   ATP [cytosol] <-> ATP [peroxisome]

13. fatty acid intracellular transport
   cervonyl coenzyme A [cytosol] <-> cervonyl coenzyme A [peroxisome]

14. fatty acid intracellular transport
   clupanodonyl CoA [cytosol] <-> clupanodonyl CoA [peroxisome]

15. CO2 peroxisomal transport
   CO2 [cytosol] <-> CO2 [peroxisome]

16. coenzyme A transport, peroxisomal
   CoA [cytosol] <-> CoA [peroxisome]

17. carnitine-propcarnitine carrier, peroxisomal
   L-Carnitine [cytosol] + propionyl-carnitine [peroxisome] -> propionyl-carnitine [cytosol] + L-Carnitine [peroxisome]

18. carnitine-acetylcarnitine carrier, peroxisomal
   L-Carnitine [cytosol] + O-Acetylcarnitine [peroxisome] -> O-Acetylcarnitine [cytosol] + L-Carnitine [peroxisome]

19. carnitine transport peroxisome to mitochondria
   4,8 dimethylnonanoyl carnitine [peroxisome] <-> 4,8 dimethylnonanoyl carnitine [mitochondrion]

20. fatty acid intracellular transport
   docosa-4,7,10,13,16-pentaenoyl coenzyme A [cytosol] <-> docosa-4,7,10,13,16-pentaenoyl coenzyme A [peroxisome]

21. bile acid intracellular transport
   Chenodeoxyglycocholate [peroxisome] <-> Chenodeoxyglycocholate [cytosol]

22. lipid, flip-flop intracellular transport
   3alpha,7alpha-Dihydroxy-5beta-cholestanate [mitochondrion] <-> 3alpha,7alpha-Dihydroxy-5beta-cholestanate [peroxisome]

23. ethanol reversible peroxisomal transport
   Ethanol [cytosol] <-> Ethanol [peroxisome]

24. FADH2 transporter, peroxisomal
   FADH2 [cytosol] <-> FADH2 [peroxisome]

25. FAD transporter, peroxisomal
   FAD [cytosol] <-> FAD [peroxisome]

26. formyl coa transport
   Formyl-CoA [peroxisome] <-> Formyl-CoA [cytosol]

27. lipid, flip-flop intracellular transport
   Farnesyl diphosphate [peroxisome] <-> Farnesyl diphosphate [cytosol]

28. lipid, flip-flop intracellular transport
   Farnesyl diphosphate [peroxisome] <-> Farnesyl diphosphate [endoplasmic reticulum]

29. bile acid intracellular transport
   glycocholate [peroxisome] <-> glycocholate [cytosol]

30. bile acid intracellular transport
   glycochenodeoxycholate [peroxisome] <-> glycochenodeoxycholate [cytosol]

31. glyoxylate transport, peroxisomal
   Glyoxylate [cytosol] <-> Glyoxylate [peroxisome]

32. glycolate transport into peroxisome
   Glycolate [cytosol] -> Glycolate [peroxisome]

33. glycine passive transport to peroxisome
   Glycine [cytosol] <-> Glycine [peroxisome]

34. hydrogen peroxide peroxisomal transport via diffusion
   Hydrogen peroxide [cytosol] <-> Hydrogen peroxide [peroxisome]

35. H2O transport, peroxisomal
   H2O [cytosol] <-> H2O [peroxisome]

36. hdd2coa intracellular transport
   trans-Hexadec-2-enoyl-CoA [cytosol] <-> trans-Hexadec-2-enoyl-CoA [peroxisome]

37. fatty acid intracellular transport
   Hexacosanoyl-CoA (n-C26:0CoA) [cytosol] <-> Hexacosanoyl-CoA (n-C26:0CoA) [peroxisome]

38. Hydroxymethylglutaryl-CoA reversible peroxisomal transport
   Hydroxymethylglutaryl-CoA [cytosol] <-> Hydroxymethylglutaryl-CoA [peroxisome]

39. hydroxypyruate transport, peroxisomal
   Hydroxypyruvate [cytosol] <-> Hydroxypyruvate [peroxisome]

40. hypoxanthine diffusion in peroxisome
   Hypoxanthine [cytosol] -> Hypoxanthine [peroxisome]

41. H transporter, peroxisome
   h(c) [cytosol] <-> H+ [peroxisome]

42. IPDP intracellular transport
   Isopentenyl diphosphate [peroxisome] <-> Isopentenyl diphosphate [cytosol]

43. fatty acid intracellular transport
   lignocericyl coenzyme A [cytosol] <-> lignocericyl coenzyme A [peroxisome]

44. L-lysine transport, peroxisomal (irreversible)
   L-Lysine [cytosol] -> L-Lysine [peroxisome]

45. NADH transporter, peroxisome
   NADH [cytosol] -> NADH [peroxisome]

46. NADPH transporter, peroxisome
   NADPH [cytosol] -> NADPH [peroxisome]

47. NADP transporter, peroxisome
   NADP+ [peroxisome] -> NADP+ [cytosol]

48. NAD transporter, peroxisome
   NADH [peroxisome] -> NADH [cytosol]

49. sodium transport via diffusion (perioxisome)
   Sodium [cytosol] <-> Sodium [peroxisome]

50. ammonia peroxisomal transport
   Ammonium [cytosol] <-> Ammonium [peroxisome]

51. fatty acid intracellular transport
   nervonyl coenzyme A [cytosol] <-> nervonyl coenzyme A [peroxisome]

52. superoxide anion transport via diffusion (peroxisome)
   Superoxide anion [cytosol] <-> Superoxide anion [peroxisome]

53. O2  transport, peroxisomal
   O2 [cytosol] <-> O2 [peroxisome]

54. fatty acid intracellular transport
   Octanoyl-CoA (n-C8:0CoA) [cytosol] <-> Octanoyl-CoA (n-C8:0CoA) [peroxisome]

55. fatty acid intracellular transport
   Octadecenoyl-CoA (n-C18:1CoA) [cytosol] <-> Octadecenoyl-CoA (n-C18:1CoA) [peroxisome]

56. oxalate transport out of peroxisome
   Oxalate [peroxisome] -> Oxalate [cytosol]

57. fatty acid intracellular transport
   Palmitoyl-CoA (n-C16:0CoA) [cytosol] <-> Palmitoyl-CoA (n-C16:0CoA) [peroxisome]

58. Diphosphate transporter, peroxisome
   Diphosphate [cytosol] <-> Diphosphate [peroxisome]

59. pristanal peroxisomal transport
   Pristanal c [peroxisome] <-> Pristanal c [cytosol]

60. pristcoa peroxisomal transport
   pristanoyl coa [peroxisome] <-> pristanoyl coa [cytosol]

61. prist peroxisomal transport
   pristanic acid [peroxisome] <-> pristanic acid [cytosol]

62. fatty acid intracellular transport
   R total [cytosol] <-> R total [peroxisome]

63. Sarcosine transport (peroxisomal)
   Sarcosine [cytosol] -> Sarcosine [peroxisome]

64. Sterol carrier protein 2
   phytanyl coa [cytosol] <-> phytanyl coa [peroxisome]
   Genes: SCP2

65. Sterol carrier protein 2
   4,8 dimethylnonanoyl-CoA [cytosol] <-> 4,8 dimethylnonanoyl-CoA [peroxisome]
   Genes: SCP2

66. L-serine transport, peroxisomal
   L-Serine [cytosol] <-> L-Serine [peroxisome]

67. fatty acid intracellular transport
   Stearoyl-CoA (n-C18:0CoA) [cytosol] <-> Stearoyl-CoA (n-C18:0CoA) [peroxisome]

68. bile acid intracellular transport
   taurocholic acid [peroxisome] <-> taurocholic acid [cytosol]

69. bile acid intracellular transport
   taurochenodeoxycholate [peroxisome] <-> taurochenodeoxycholate [cytosol]

70. fatty acid intracellular transport
   tetracosahexaenoyl coenzyme A [cytosol] <-> tetracosahexaenoyl coenzyme A [peroxisome]

71. fatty acid intracellular transport
   tetracosapentaenoyl coenzyme A, n-3 [cytosol] <-> tetracosapentaenoyl coenzyme A, n-3 [peroxisome]

72. fatty acid intracellular transport
   tetracosapentaenoyl coenzyme A, n-6 [cytosol] <-> tetracosapentaenoyl coenzyme A, n-6 [peroxisome]

73. fatty acid intracellular transport
   tetracosatetraenoyl coenzyme A [cytosol] <-> tetracosatetraenoyl coenzyme A [peroxisome]

74. lipid, flip-flop intracellular transport
   3alpha,7alpha,12alpha-Trihydroxy-5beta-cholestanoate [mitochondrion] <-> 3alpha,7alpha,12alpha-Trihydroxy-5beta-cholestanoate [peroxisome]

75. 2,3,4,5-Tetrahydropyridine-2-carboxylate transport, peroxisomal
   2,3,4,5-Tetrahydropyridine-2-carboxylate [cytosol] <-> 2,3,4,5-Tetrahydropyridine-2-carboxylate [peroxisome]

76. fatty acid intracellular transport
   timnodonyl coenzyme A [cytosol] <-> timnodonyl coenzyme A [peroxisome]

77. urate export from peroxisome
   Urate [peroxisome] -> Urate [cytosol]

78. xanthine diffusion in peroxisome
   Xanthine [cytosol] -> Xanthine [peroxisome]

Subsystem: Transport, Peroxisomal